# Cardiolipin Biosynthesis CL(10:0/10:0/a-13:0/i-17:0) (SMP0597274)

Organism: Rattus norvegicus
Category: Metabolite Pathway / Metabolic
Propagated by homology from SMP0175606

## Summary
Cardiolipin (CL) is an important component of the inner mitochondrial membrane where it constitutes about 20% of the total lipid composition. It is essential for the optimal function of numerous enzymes that are involved in mitochondrial energy metabolism (Wikipedia). Cardiolipin biosynthesis occurs mainly in the mitochondria, but there also exists an alternative synthesis route for CDP-diacylglycerol that takes place in the endoplasmic reticulum. This second route may supplement this pathway. All membrane-localized enzymes are coloured dark green in the image. First, dihydroxyacetone phosphate (or glycerone phosphate) from glycolysis is used by the cytosolic enzyme glycerol-3-phosphate dehydrogenase [NAD(+)] to synthesize sn-glycerol 3-phosphate. Second, the mitochondrial outer membrane enzyme glycerol-3-phosphate acyltransferase esterifies an acyl-group to the sn-1 position of sn-glycerol 3-phosphate to form 1-acyl-sn-glycerol 3-phosphate (lysophosphatidic acid or LPA). Third, the enzyme 1-acyl-sn-glycerol-3-phosphate acyltransferase converts LPA into phosphatidic acid (PA or 1,2-diacyl-sn-glycerol 3-phosphate) by esterifying an acyl-group to the sn-2 position of the glycerol backbone. PA is then transferred to the inner mitochondrial membrane to continue cardiolipin synthesis. Fourth, magnesium-dependent phosphatidate cytidylyltransferase catalyzes the conversion of PA into CDP-diacylglycerol. Fifth, CDP-diacylglycerol--glycerol-3-phosphate 3-phosphatidyltransferase synthesizes phosphatidylglycerophosphate (PGP). Sixth, phosphatidylglycerophosphatase and protein-tyrosine phosphatase dephosphorylates PGP to form phosphatidylglycerol (PG). Last, cardiolipin synthase catalyzes the synthesis of cardiolipin by transferring a phosphatidyl group from a second CDP-diacylglycerol to PG. It requires a divalent metal cation cofactor.

## References
PMID 15057822, PMID 22673903, PMID 15489334, PMID 15632090